One subsystem of TRUNC_100 (petemeng/metagenomics-best-practices), a genome-scale metabolic model of an organism or community that the file does not name: 38 reactions and 3 genes.

1. Succinyl-CoA:acetyl-CoA C-acyltransferase, EC 2.3.1.16, 2.3.1.9
   CoA + 3-Oxoadipyl-CoA => Acetyl-CoA + Succinyl-CoA  (cytosol)
   Genes: TRUNC_100__k141_18579_16 or TRUNC_100__k141_56029_11
   KEGG R00829; MetaNetX MNXR94967

2. acetyl-CoA:propanoyl-CoA 2-C-acetyltransferase, EC 2.3.1.16, 2.3.1.9
   Acetyl-CoA + Propionyl-CoA <=> CoA + 2-Methylacetoacetyl-CoA  (cytosol)
   Genes: TRUNC_100__k141_18579_16 or TRUNC_100__k141_56029_11
   KEGG R00927; MetaNetX MNXR95195

3. butanoyl-CoA:acetyl-CoA C-butanoyltransferase, EC 2.3.1.16, 2.3.1.9
   Acetyl-CoA + Butyryl-CoA <=> CoA + 3-Oxohexanoyl-CoA  (cytosol)
   Genes: TRUNC_100__k141_18579_16 or TRUNC_100__k141_56029_11
   KEGG R01177; MetaNetX MNXR95196

4. (S)-Hydroxyhexanoyl-CoA:NAD+ oxidoreductase, EC 1.1.1.35
   NAD + (S)-Hydroxyhexanoyl-CoA <=> H+ + NADH + 3-Oxohexanoyl-CoA  (cytosol)
   Genes: TRUNC_100__k141_18579_15
   KEGG R04748; MetaNetX MNXR100543

5. Octanoyl-CoA:acetyl-CoA C-acyltransferase, EC 2.3.1.16, 2.3.1.9
   Acetyl-CoA + Octanoyl-CoA <=> CoA + 3-Oxodecanoyl-CoA  (cytosol)
   Genes: TRUNC_100__k141_18579_16 or TRUNC_100__k141_56029_11
   KEGG R03778; MetaNetX MNXR95198

6. (S)-Hydroxydecanoyl-CoA:NAD+ oxidoreductase, EC 1.1.1.35
   NAD + (S)-Hydroxydecanoyl-CoA <=> H+ + NADH + 3-Oxodecanoyl-CoA  (cytosol)
   Genes: TRUNC_100__k141_18579_15
   KEGG R04743; MetaNetX MNXR100545

7. myristoyl-CoA:acetylCoA C-myristoyltransferase, EC 2.3.1.16, 2.3.1.9
   Acetyl-CoA + Myristoyl-CoA <=> CoA + 3-Oxopalmitoyl-CoA  (cytosol)
   Genes: TRUNC_100__k141_18579_16 or TRUNC_100__k141_56029_11
   KEGG R03991; MetaNetX MNXR95203

8. (S)-3-Hydroxyhexadecanoyl-CoA:NAD+ oxidoreductase, EC 1.1.1.35
   NAD + (S)-3-Hydroxyhexadecanoyl-CoA <=> H+ + NADH + 3-Oxopalmitoyl-CoA  (cytosol)
   Genes: TRUNC_100__k141_18579_15
   KEGG R04737; MetaNetX MNXR100548

9. Decanoyl-CoA:acetyl-CoA C-acyltransferase, EC 2.3.1.16, 2.3.1.9
   Acetyl-CoA + Decanoyl-CoA <=> CoA + 3-Oxododecanoyl-CoA  (cytosol)
   Genes: TRUNC_100__k141_18579_16 or TRUNC_100__k141_56029_11
   KEGG R04742; MetaNetX MNXR95200

10. (S)-3-Hydroxydodecanoyl-CoA:NAD+ oxidoreductase, EC 1.1.1.35
   NAD + (S)-3-Hydroxydodecanoyl-CoA <=> H+ + NADH + 3-Oxododecanoyl-CoA  (cytosol)
   Genes: TRUNC_100__k141_18579_15
   KEGG R04741; MetaNetX MNXR100546

11. Hexanoyl-CoA:acetyl-CoA C-acyltransferase, EC 2.3.1.16, 2.3.1.9
   Acetyl-CoA + Hexanoyl-CoA <=> CoA + 3-Oxooctanoyl-CoA  (cytosol)
   Genes: TRUNC_100__k141_18579_16 or TRUNC_100__k141_56029_11
   KEGG R04747; MetaNetX MNXR109092

12. (S)-Hydroxyoctanoyl-CoA:NAD+ oxidoreductase, EC 1.1.1.35
   NAD + (S)-Hydroxyoctanoyl-CoA <=> H+ + NADH + 3-Oxooctanoyl-CoA  (cytosol)
   Genes: TRUNC_100__k141_18579_15
   KEGG R04745; MetaNetX MNXR100544

13. rxn03796, EC 2.3.1.16, 2.3.1.9
   CoA + Benzoyl acetyl-CoA <=> H+ + Acetyl-CoA + Benzoyl-CoA  (cytosol)
   Genes: TRUNC_100__k141_18579_16 or TRUNC_100__k141_56029_11
   KEGG R05506; MetaNetX MNXR109642

14. Acyl-CoA:acetyl-CoA C-acyltransferase, EC 2.3.1.16, 2.3.1.9
   Acetyl-CoA + Acyl-CoA <=> CoA + 3-Oxoacyl-CoA  (cytosol)
   Genes: TRUNC_100__k141_18579_16 or TRUNC_100__k141_56029_11
   KEGG R00391; MetaNetX MNXR100928

15. (3S)-3-Hydroxyacyl-CoA:NAD+ oxidoreductase, EC 1.1.1.35
   NAD + (S)-3-Hydroxyacyl-CoA <=> H+ + NADH + 3-Oxoacyl-CoA  (cytosol)
   Genes: TRUNC_100__k141_18579_15
   KEGG R01778; MetaNetX MNXR100551

16. Lauroyl-CoA:acetyl-CoA C-acyltransferase, EC 2.3.1.16, 2.3.1.9
   Acetyl-CoA + Lauroyl-CoA <=> CoA + 3-Oxotetradecanoyl-CoA  (cytosol)
   Genes: TRUNC_100__k141_18579_16 or TRUNC_100__k141_56029_11
   KEGG R03858; MetaNetX MNXR95201

17. (S)-3-Hydroxytetradecanoyl-CoA:NAD+ oxidoreductase, EC 1.1.1.35
   H+ + NADH + 3-Oxotetradecanoyl-CoA => NAD + (S)-3-Hydroxytetradecanoyl-CoA  (cytosol)
   Genes: TRUNC_100__k141_18579_15
   KEGG R04739; MetaNetX MNXR100547

18. rxn07681, EC 2.3.1.16, 2.3.1.9
   Acetyl-CoA + OPC6-CoA <=> CoA + 3-Oxo-OPC8-CoA  (cytosol)
   Genes: TRUNC_100__k141_18579_16 or TRUNC_100__k141_56029_11
   KEGG R07891; MetaNetX MNXR111474

19. rxn07680, EC 1.1.1.35
   NAD + 3-Hydroxy-OPC8-CoA <=> H+ + NADH + 3-Oxo-OPC8-CoA  (cytosol)
   Genes: TRUNC_100__k141_18579_15
   KEGG R07890; MetaNetX MNXR111473

20. rxn07685, EC 2.3.1.16, 2.3.1.9
   Acetyl-CoA + OPC4-CoA <=> CoA + 3-Oxo-OPC6-CoA  (cytosol)
   Genes: TRUNC_100__k141_18579_16 or TRUNC_100__k141_56029_11
   KEGG R07895; MetaNetX MNXR111478

21. rxn07684, EC 1.1.1.35
   NAD + 3-Hydroxy-OPC6-CoA <=> H+ + NADH + 3-Oxo-OPC6-CoA  (cytosol)
   Genes: TRUNC_100__k141_18579_15
   KEGG R07894; MetaNetX MNXR111477

22. rxn07689, EC 2.3.1.16, 2.3.1.9
   Acetyl-CoA + (+)-7-Isojasmonic acid CoA <=> CoA + 3-Oxo-OPC4-CoA  (cytosol)
   Genes: TRUNC_100__k141_18579_16 or TRUNC_100__k141_56029_11
   KEGG R07899; MetaNetX MNXR111482

23. rxn07688, EC 1.1.1.35
   NAD + 3-Hydroxy-OPC4-CoA <=> H+ + NADH + 3-Oxo-OPC4-CoA  (cytosol)
   Genes: TRUNC_100__k141_18579_15
   KEGG R07898; MetaNetX MNXR111481

24. rxn07727, EC 2.3.1.16, 2.3.1.9
   Acetyl-CoA + (4Z,7Z,10Z,13Z,16Z,19Z)-Docosahexaenoyl-CoA <=> CoA + (6Z,9Z,12Z,15Z,18Z,21Z)-3-Oxotetracosahexa-6,9,12,15,18,21-enoyl-CoA  (cytosol)
   Genes: TRUNC_100__k141_18579_16 or TRUNC_100__k141_56029_11
   KEGG R07937; MetaNetX MNXR111520

25. rxn07743, EC 2.3.1.16, 2.3.1.9
   Acetyl-CoA + (4Z,7Z,10Z,13Z,16Z)-Docosapentaenoyl-CoA <=> CoA + (6Z,9Z,12Z,15Z,18Z)-3-Oxotetracosapenta-6,9,12,15,18-enoyl-CoA  (cytosol)
   Genes: TRUNC_100__k141_18579_16 or TRUNC_100__k141_56029_11
   KEGG R07953; MetaNetX MNXR111536

26. 7-methyl-3-oxo-6-octenoyl-CoA:acetyl-CoA C-acyltransferase, EC 2.3.1.16, 2.3.1.9
   CoA + 7-Methyl-3-oxo-6-octenoyl-CoA <=> Acetyl-CoA + 5-Methylhex-4-enoyl-CoA  (cytosol)
   Genes: TRUNC_100__k141_18579_16 or TRUNC_100__k141_56029_11
   KEGG R08091; MetaNetX MNXR111670

27. 3-methylcrotonyl-CoA:acetyl-CoA C-acyltransferase, EC 2.3.1.16, 2.3.1.9
   CoA + 5-Methyl-3-oxo-4-hexenoyl-CoA <=> H+ + Acetyl-CoA + Dimethylacryloyl-CoA  (cytosol)
   Genes: TRUNC_100__k141_18579_16 or TRUNC_100__k141_56029_11
   KEGG R08095; MetaNetX MNXR111674

28. (S)-3-Hydroxybutanoyl-CoA:NAD+ oxidoreductase, EC 1.1.1.35
   NAD + (S)-3-Hydroxybutyryl-CoA <=> H+ + NADH + Acetoacetyl-CoA  (cytosol)
   Genes: TRUNC_100__k141_18579_15
   KEGG R01975; MetaNetX MNXR100541

29. 3alpha,7alpha,24-trihydroxy-5beta-cholestanoyl-CoA:NAD+ oxidoreductase, EC 1.1.1.35
   NAD + 3alpha,7alpha,24-Trihydroxy-5beta-cholestanoyl-CoA <=> H+ + NADH + 3alpha,7alpha-Dihydroxy-5beta-24-oxocholestanoyl-CoA  (cytosol)
   Genes: TRUNC_100__k141_18579_15
   KEGG R04810; MetaNetX MNXR109134

30. acetyl-CoA C-acyltransferase, putative / 3-ketoacyl-CoA thiolase, putative, EC 2.3.1.16, 2.3.1.9
   CoA + 3alpha,7alpha-Dihydroxy-5beta-24-oxocholestanoyl-CoA => Propionyl-CoA + Chenodeoxyglycocholoyl-CoA  (cytosol)
   Genes: TRUNC_100__k141_18579_16 or TRUNC_100__k141_56029_11

31. 3alpha,7alpha,12alpha,24-tetrahydroxy-5beta-cholestanoyl-CoA:NAD+ oxidoreductase, EC 1.1.1.35
   NAD + 3alpha,7alpha,12alpha,24-Tetrahydroxy-5beta-cholestanoyl-CoA <=> H+ + NADH + 3alpha,7alpha,12alpha-Trihydroxy-5beta-24-oxocholestanoyl-CoA  (cytosol)
   Genes: TRUNC_100__k141_18579_15
   KEGG R04812; MetaNetX MNXR109136

32. 3alpha,7alpha,12alpha,24-tetrahydroxy-5beta-cholestanoyl-CoA:NAD+ oxidoreductase, EC 1.1.1.35
   NAD + (24R,25R)-3alpha,7alpha,12alpha,24-Tetrahydroxy-5beta-cholestan-26- oyl-CoA <=> H+ + NADH + 3alpha,7alpha,12alpha-Trihydroxy-5beta-24-oxocholestanoyl-CoA  (cytosol)
   Genes: TRUNC_100__k141_18579_15

33. (3S)-3-Hydroxyacyl-CoA:NAD+ oxidoreductase, EC 1.1.1.35
   NAD + (Hydroxymethylphenyl)succinyl-CoA <=> H+ + NADH + Benzoylsuccinyl-CoA  (cytosol)
   Genes: TRUNC_100__k141_18579_15
   KEGG R05575; MetaNetX MNXR109693

34. (S)-3-hydroxyacyl-CoA:NAD+ oxidoreductase, EC 1.1.1.35
   H+ + NADH + 3-Oxoadipyl-CoA => NAD + (3S)-3-Hydroxyadipyl-CoA  (cytosol)
   Genes: TRUNC_100__k141_18579_15
   KEGG R06941; MetaNetX MNXR100555

35. 3-hydroxy-5-methylhex-4-enoyl-CoA:NAD+ oxidoreductase, EC 1.1.1.35
   NAD + 3-Hydroxy-5-methylhex-4-enoyl-CoA <=> H+ + NADH + 5-Methyl-3-oxo-4-hexenoyl-CoA  (cytosol)
   Genes: TRUNC_100__k141_18579_15
   KEGG R08094; MetaNetX MNXR111673

36. 3-hydroxyacyl-CoA dehydrogenase (3-oxooctadecanoyl-CoA), EC 1.1.1.35
   NAD + (S)-3-Hydroxyoctadecanoyl-CoA => H+ + NADH + 3-Oxostearoyl-CoA  (cytosol)
   Genes: TRUNC_100__k141_18579_15

37. 3-ketoacyl-CoA thiolase, EC 2.3.1.16, 2.3.1.9
   CoA + 3-Oxostearoyl-CoA => H+ + Acetyl-CoA + Palmitoyl-CoA  (cytosol)
   Genes: TRUNC_100__k141_18579_16 or TRUNC_100__k141_56029_11

38. 3-Hydroxy-2-methylpropanoate:NAD+ oxidoreductase, EC 1.1.1.35
   NAD + (2R)-3-hydroxy-2-methylpropanoate <=> H+ + NADH + (2S)-2-methyl-3-oxopropanoate  (cytosol)
   Genes: TRUNC_100__k141_18579_15

Genes: TRUNC_100__k141_18579_16, TRUNC_100__k141_56029_11, TRUNC_100__k141_18579_15

Subsystem: androstenedione degradation II (anaerobic)